Butanoate metabolism in Salmonella schwarzengrund (strain CVM19633)
Subsystem of Path2Models BMID000000141821, a genome-scale metabolic model of Salmonella schwarzengrund (strain CVM19633). It holds 22 reactions and 42 genes.
The model assigns no subsystems; reactions are grouped by the KEGG pathway of their KEGG reaction, so a group may be only a fragment of its pathway. Arrows are two-way because the pipeline did not curate directions.

1. Butanoyl-CoA:oxygen 2-oxidoreductase (MNXR54960_i), EC 1.3.3.6, 1.3.8.1, 1.3.8.7, 1.3.99.-, 1.3.99.2, 1.3.99.3
   H(+) + crotonoyl-CoA(4-) + FADH2 <-> H(+) + butanoyl-CoA + FAD  (intracellular)
   Genes: SeSA_A0358 or SeSA_A1009

2. butanal:NAD+ oxidoreductase (CoA-acylating) (MNXR5687_i), EC 1.2.1.10, 1.2.1.57
   H(+) + NADH(2-) + butanoyl-CoA <-> butanal + CoA + NAD(+)  (intracellular)
   Genes: SeSA_A1882

3. R03544 (MNXR15352_i), EC 1.1.1.-
   H(+) + NADH(2-) + butanal <-> butan-1-ol + NAD(+)  (intracellular)
   Genes: SeSA_A1646

4. R03545 (MNXR5472_i), EC 1.1.1.-
   H(+) + butanal + NADPH <-> butan-1-ol + NADP(+)  (intracellular)
   Genes: SeSA_A1646

5. Succinate-semialdehyde:NADP+ oxidoreductase (MNXR4910_i), EC 1.2.1.16, 1.2.1.79
   2 H(+) + succinate(2-) + NADPH <-> 4-oxobutanoate + H2O + NADP(+)  (intracellular)
   Genes: SeSA_A4778 or MetaCyc_GH9O_1777_MONOMER or MetaCyc_GH9O_3459_MONOMER

6. (S)-3-Hydroxybutanoyl-CoA:NADP+ oxidoreductase (MNXR5688_i), EC 1.1.1.157, 1.1.1.35
   H(+) + acetoacetyl-CoA(4-) + NADPH <-> (S)-3-hydroxybutanoyl-CoA(4-) + NADP(+)  (intracellular)
   Genes: SeSA_A2617 or SeSA_A4190

7. (S)-3-Hydroxybutanoyl-CoA:NAD+ oxidoreductase (MNXR2899_i), EC 1.1.1.157, 1.1.1.211, 1.1.1.35
   H(+) + NADH(2-) + acetoacetyl-CoA(4-) <-> (S)-3-hydroxybutanoyl-CoA(4-) + NAD(+)  (intracellular)
   Genes: SeSA_A2617 or SeSA_A4190

8. (S)-3-Hydroxybutanoyl-CoA hydro-lyase (MNXR1863_i), EC 4.2.1.-, 4.2.1.116, 4.2.1.17, 4.2.1.55
   H2O + crotonoyl-CoA(4-) <-> (S)-3-hydroxybutanoyl-CoA(4-)  (intracellular)
   Genes: SeSA_A2617 or SeSA_A4190

9. (S)-3-Hydroxybutanoyl-CoA 3-epimerase (MNXR6494_i), EC 5.1.2.3
   (R)-3-hydroxybutanoyl-CoA(4-) <-> (S)-3-hydroxybutanoyl-CoA(4-)  (intracellular)
   Genes: SeSA_A2617 or SeSA_A4190

10. Succinate-semialdehyde:NAD+ oxidoreductase (MNXR4909_i), EC 1.2.1.16, 1.2.1.24
   2 H(+) + NADH(2-) + succinate(2-) <-> 4-oxobutanoate + H2O + NAD(+)  (intracellular)
   Genes: SeSA_A4778

11. Butanoyl-CoA:(acceptor) 2,3-oxidoreductase (MNXR410_i), EC 1.3.1.44, 1.3.8.1, 1.3.99.2
   H(+) + NADH(2-) + crotonoyl-CoA(4-) <-> butanoyl-CoA + NAD(+)  (intracellular)
   Genes: SeSA_A0358 or SeSA_A1009

12. Butanoyl-CoA:acetate CoA-transferase (MNXR980_i), EC 2.8.3.8
   acetyl-CoA(4-) + butyrate <-> butanoyl-CoA + acetate  (intracellular)
   Genes: MetaCyc_GH9O_3878_MONOMER

13. butanal:NADP+ oxidoreductase (CoA-acylating) (MNXR6304_i), EC 1.2.1.10, 1.2.1.57
   H(+) + butanoyl-CoA + NADPH <-> butanal + CoA + NADP(+)  (intracellular)
   Genes: MetaCyc_GH9O_1491_MONOMER

14. 4-aminobutanoate:2-oxoglutarate aminotransferase (MNXR30569_i), EC 2.6.1.19
   4-oxobutanoate + L-glutamate <-> 4-aminobutanoate + 2-oxoglutarate  (intracellular)
   Genes: SeSA_A2937 or MetaCyc_GH9O_3460_MONOMER

15. 4-aminobutyrate transaminase (pyruvate dependent) (MNXR22781_i), EC 2.6.1.-, 2.6.1.96
   4-oxobutanoate + L-alanine zwitterion <-> 4-aminobutanoate + pyruvate  (intracellular)
   Genes: SeSA_A2937

16. pyruvate:pyruvate acetaldehydetransferase (decarboxylating) (MNXR392_i), EC 2.2.1.6, 4.1.3.18
   H(+) + 2 pyruvate <-> CO(2) + 2-acetyllactate  (intracellular)
   Genes: SeSA_A0132 or SeSA_A0133 or SeSA_A4005 or SeSA_A4006 or SeSA_A4111 or SeSA_A4112 or MetaCyc_GH9O_146_MONOMER or MetaCyc_GH9O_147_MONOMER or MetaCyc_GH9O_4707_MONOMER or MetaCyc_GH9O_4708_MONOMER or MetaCyc_GH9O_4836_MONOMER or MetaCyc_GH9O_4837_MONOMER

17. pyruvate:ferredoxin 2-oxidoreductase (CoA-acetylating) (MNXR56605_i), EC 1.2.7.-, 1.2.7.1
   H(+) + CO(2) + reduced ferredoxin + acetyl-CoA(4-) <-> CoA + oxidized ferredoxin + pyruvate  (intracellular)
   Genes: SeSA_A0171 or SeSA_A0172 or SeSA_A0173 or SeSA_A0994 or SeSA_A1086 or SeSA_A3432 or SeSA_A1770

18. Acetyl-CoA:formate C-acetyltransferase (MNXR4175_i), EC 1.97.1.4, 2.3.1.54
   CoA + pyruvate <-> acetyl-CoA(4-) + formate  (intracellular)
   Genes: SeSA_A0994 or SeSA_A1086 or SeSA_A3432 or SeSA_A0171 or SeSA_A0172 or SeSA_A0173 or MetaCyc_GH9O_5087_MONOMER

19. Acetyl-CoA:acetyl-CoA C-acetyltransferase (MNXR341_i), EC 2.3.1.16, 2.3.1.9
   CoA + acetoacetyl-CoA(4-) <-> 2 acetyl-CoA(4-)  (intracellular)
   Genes: SeSA_A3188

20. Succinate:ubiquinone oxidoreductase (MNXR35686_i), EC 1.3.5.1
   succinate(2-) + Ubiquinone <-> Ubiquinol + fumarate(2-)  (intracellular)
   Genes: SeSA_A0888 or SeSA_A0889 or SeSA_A0890 or SeSA_A0891 or SeSA_A4610 or SeSA_A4611 or SeSA_A4612 or SeSA_A4613

21. Maleate cis-trans-isomerase (MNXR3385_i), EC 5.2.1.1
   fumarate(2-) <-> maleate(2-)  (intracellular)

22. (3R)-3-Hydroxybutanoyl-CoA hydro-lyase (MNXR154_i), EC 1.1.1.36, 4.2.1.55
   H2O + crotonoyl-CoA(4-) <-> (R)-3-hydroxybutanoyl-CoA(4-)  (intracellular)